Fructose and mannose metabolism in an organism or community that the file does not name
Subsystem of SRR9222136.asm1 (Gibbons-Lab/2021_microbiome_course_data), a genome-scale metabolic model of an organism or community that the file does not name. It holds 8 reactions and 7 genes.
The model file names no subsystems; reactions are grouped by the subsystem or pathway that their identifiers have in BiGG, VMH, KEGG or MetaCyc, so a group may be only a fragment of its pathway.

1. A6PAG
   ATP + D-Galactose → ADP + D-Galactose 6-phosphate + H+  (cytosol)
   Genes: k141_59_10

2. A6PAG2
   ATP + Beta D-Galactose → ADP + D-Galactose 6-phosphate + H+  (cytosol)
   Genes: k141_59_10

3. CD6P
   CTP + D-Fructose 6-phosphate → CDP + D-Fructose 1,6-bisphosphate + H+  (cytosol)
   Genes: k141_44_252

4. D Fructose 1 phosphate D glyceraldehyde 3 phosphate lyase (FBA2), EC 4.1.2.13
   D-Fructose 1-phosphate ⇌ Dihydroxyacetone phosphate + D-Glyceraldehyde  (cytosol)
   Genes: k141_71_102

5. ID6P
   D-Fructose 6-phosphate + ITP → D-Fructose 1,6-bisphosphate + H+ + IDP  (cytosol)
   Genes: k141_44_252

6. Mannose 1 phosphate guanylyltransferase (MAN1PT), EC 2.7.7.13
   GTP + H+ + D-Mannose 1-phosphate → GDP-D-mannose + Diphosphate  (cytosol)
   Genes: k141_22_91 or k141_44_189 or k141_70_37

7. D sorbitol dehydrogenase  D fructose producing (SBTD_D2), EC 1.1.1.14, 1.1.1.15
   Nicotinamide adenine dinucleotide + D-Sorbitol → D-Fructose + H+ + Nicotinamide adenine dinucleotide - reduced  (cytosol)
   Genes: k141_44_77

8. UTP:D-fructose-6-phosphate 1-phosphotransferase EC:2.7.1.11 (r0191)
   D-Fructose 6-phosphate + UTP → D-Fructose 1,6-bisphosphate + H+ + UDP  (cytosol)
   Genes: k141_44_252